Pentose and glucuronate interconversions in an organism or community that the file does not name
Subsystem of hypothetical_demethylation_iNovo (GLBRC/iNovo), a genome-scale metabolic model of an organism or community that the file does not name. It holds 7 reactions and 9 genes.
The model file names no subsystems; reactions are grouped by the subsystem or pathway that their identifiers have in BiGG, VMH, KEGG or MetaCyc, so a group may be only a fragment of its pathway.

1. UTP:alpha-D-glucose-1-phosphate uridylyltransferase (R00289)
   UTP + alpha-D-Glucose 1-phosphate → Diphosphate + UDP-glucose  (cytosol)
   Genes: Saro_0450

2. UDP-glucose:NAD+ 6-oxidoreductase (R00286)
   UDP-glucose + H2O + 2 NAD+ ⇌ UDP-glucuronate + 2 NADH + 2 H+  (cytosol)
   Genes: Saro_3255

3. D-xylose aldose-ketose-isomerase (R01432)
   D-Xylose ⇌ D-Xylulose  (cytosol)
   Genes: Saro_0757

4. ATP:D-xylulose 5-phosphotransferase (R01639)
   ATP + D-Xylulose ⇌ ADP + D-Xylulose 5-phosphate  (cytosol)
   Genes: Saro_0756

5. D-glucuronate aldose-ketose-isomerase (R01482)
   D-Glucuronate ⇌ D-Fructuronate  (cytosol)
   Genes: Saro_3523 or Saro_3677

6. D-Mannonate:NAD+ 5-oxidoreductase (R02454)
   D-Mannonate + NAD+ ⇌ D-Fructuronate + NADH + H+  (cytosol)
   Genes: Saro_3524 or Saro_3678

7. D-mannonate hydro-lyase (R05606)
   D-Mannonate ⇌ 2-Dehydro-3-deoxy-D-gluconate + H2O  (cytosol)
   Genes: Saro_3675